Purine metabolism in Salmonella bongori (strain ATCC 43975 / DSM 13772 / NCTC 12419)
Subsystem of Path2Models BMID000000140989, a genome-scale metabolic model of Salmonella bongori (strain ATCC 43975 / DSM 13772 / NCTC 12419). It holds 99 reactions and 120 genes.
The model assigns no subsystems; reactions are grouped by the KEGG pathway of their KEGG reaction, so a group may be only a fragment of its pathway. Arrows are two-way because the pipeline did not curate directions.

1. ATP:pyruvate 2-O-phosphotransferase, EC 2.7.1.40
   pyruvate + ATP <=> H(+) + ADP + phosphoenolpyruvate  (intracellular)
   Genes: pykF [SBG_1217] or pyk [SBG_1725] or ndk [SBG_2303] or ppsA [SBG_1201] or MetaCyc_GJAH_1235_MONOMER or MetaCyc_GJAH_1735_MONOMER
   KEGG R00200

2. GTP:pyruvate 2-O-phosphotransferase, EC 2.7.1.40
   H(+) + pyruvate + GTP <=> H(+) + GDP(2-) + phosphoenolpyruvate  (intracellular)
   Genes: pykF [SBG_1217] or pyk [SBG_1725] or ndk [SBG_2303]
   KEGG R00430

3. 2'-Deoxyguanosine 5'-diphosphate:oxidized-thioredoxin 2'-oxidoreductase, EC 1.17.4.1
   thioredoxin + GDP(2-) <=> thioredoxin disulfide + H2O + dGDP  (intracellular)
   Genes: nrdA [SBG_2071] or nrdB [SBG_2072] or nrdE [SBG_2432] or nrdF [SBG_2433]
   KEGG R02019

4. ATP:dGMP phosphotransferase, EC 2.7.4.12, 2.7.4.8
   dGDP + ADP <=> ATP + dGMP(2-)  (intracellular)
   Genes: gmk [SBG_3321]
   KEGG R02090

5. 2'-Deoxyguanosine 5'-monophosphate phosphohydrolase, EC 3.1.3.2, 3.1.3.31, 3.1.3.5, 3.1.3.6, 3.6.1.11
   H2O + dGMP(2-) <=> 2'-deoxyguanosine + phosphate  (intracellular)
   Genes: ushA [SBG_0440] or yfbR [SBG_2118] or surE [SBG_2541] or yjjG [SBG_3970]
   KEGG R01968

6. Deoxyguanosine:orthophosphate ribosyltransferase, EC 2.4.2.1, 2.4.2.4
   guanine + 2-deoxy-alpha-D-ribose 1-phosphate(2-) <=> 2'-deoxyguanosine + phosphate  (intracellular)
   Genes: deoD [SBG_3981]
   KEGG R01969

7. dGTP triphosphohydrolase, EC 3.1.5.1
   H2O + dGTP(3-) <=> H(+) + triphosphate(4-) + 2'-deoxyguanosine  (intracellular)
   Genes: dgt [SBG_0198] or MetaCyc_GJAH_197_MONOMER
   KEGG R01856

8. ATP:deoxyguanosine 5'-phosphotransferase, EC 2.7.1.113, 2.7.1.74
   H(+) + dGMP(2-) + ADP <=> ATP + 2'-deoxyguanosine  (intracellular)
   Genes: ushA [SBG_0440] or yfbR [SBG_2118] or surE [SBG_2541] or yjjG [SBG_3970]
   KEGG R01967

9. 2'-Deoxyguanosine 5'-triphosphate diphosphohydrolase, EC 3.5.4.25, 3.6.1.-, 3.6.1.19, 3.6.1.23, 3.6.1.55, 3.6.1.56
   H2O + dGTP(3-) <=> H(+) + diphosphate(3-) + dGMP(2-)  (intracellular)
   Genes: SBG_RS13945 [SBG_2703]
   KEGG R01855

10. 5-phosphoribosylamine:diphosphate phospho-alpha-D-ribosyltransferase (glutamate-amidating), EC 2.4.2.14
   H2O + L-glutamine zwitterion + 5-phosphoribosyl diphosphate <=> diphosphate(3-) + 5-phosphonato-D-ribosylaminium(1-) + L-glutamate  (intracellular)
   Genes: purF [SBG_2143] or MetaCyc_GJAH_2148_MONOMER
   KEGG R01072

11. Xanthosine-5'-phosphate:L-glutamine amido-ligase (AMP-forming), EC 6.3.4.1, 6.3.5.2
   H2O + 5'-xanthylate(2-) + ATP + L-glutamine zwitterion <=> 2 H(+) + diphosphate(3-) + GMP(3-) + AMP + L-glutamate  (intracellular)
   Genes: SBG_RS11510 [SBG_2235] or guaA [SBG_2288] or MetaCyc_GJAH_2297_MONOMER
   KEGG R01231

12. 5'-Phosphoribosylformylglycinamide:L-glutamine amido-ligase (ADP-forming), EC 6.3.5.3
   H2O + ATP + L-glutamine zwitterion + N(2)-formyl-N(1)-(5-phospho-D-ribosyl)glycinamide(2-) <=> H(+) + 2-(Formamido)-N1-(5-prime-phosphoribosyl)acetamidine + ADP + L-glutamate + phosphate  (intracellular)
   Genes: purL [SBG_2340] or MetaCyc_GJAH_2350_MONOMER
   KEGG R04463

13. 2-(Formamido)-N1-(5-phosphoribosyl)acetamidine cyclo-ligase (ADP-forming), EC 6.3.3.1
   H(+) + ATP + 2-(Formamido)-N1-(5-prime-phosphoribosyl)acetamidine <=> H(+) + 5-amino-1-(5-phosphonato-D-ribosyl)imidazol-3-ium + ADP + phosphate  (intracellular)
   Genes: purM [SBG_2281] or MetaCyc_GJAH_2290_MONOMER
   KEGG R04208

14. 5-amino-1-(5-phospho-D-ribosyl)imidazole:carbon-dioxide ligase (ADP-forming), EC 6.3.4.18
   2 H(+) + 5-carboxylatoamino-1-(5-O-phosphonato-D-ribosyl)imidazole(3-) + ADP + phosphate <=> ATP + 5-amino-1-(5-phosphonato-D-ribosyl)imidazol-3-ium + bicarbonate  (intracellular)
   Genes: purK [SBG_0454]
   KEGG R07404

15. 1-(5-phospho-D-ribosyl)-5-amino-4-imidazolecarboxylate carboxy-lyase, EC 4.1.1.21
   2 H(+) + 5-amino-1-(5-phosphonato-D-ribosyl)imidazole-4-carboxylate <=> CO(2) + 5-amino-1-(5-phosphonato-D-ribosyl)imidazol-3-ium  (intracellular)
   Genes: MetaCyc_GJAH_459_MONOMER or MetaCyc_GJAH_460_MONOMER
   KEGG R04209

16. ATP:carbamate phosphotransferase, EC 2.7.2.2
   2 H(+) + carbamoyl phosphate(2-) + ADP <=> CO(2) + NH4(+) + ATP  (intracellular)
   Genes: SBG_RS13770 [SBG_2671] or arcC [SBG_3886] or MetaCyc_GJAH_2685_MONOMER or MetaCyc_GJAH_3935_MONOMER
   KEGG R00150

17. Deoxyadenosine aminohydrolase, EC 3.5.4.17, 3.5.4.4
   H(+) + H2O + 2'-deoxyadenosine <=> NH4(+) + 2'-deoxyinosine  (intracellular)
   Genes: add [SBG_1288] or MetaCyc_GJAH_1308_MONOMER
   KEGG R02556

18. Deoxyinosine:orthophosphate ribosyltransferase, EC 2.4.2.1, 2.4.2.4
   hypoxanthine + 2-deoxy-alpha-D-ribose 1-phosphate(2-) <=> phosphate + 2'-deoxyinosine  (intracellular)
   Genes: deoD [SBG_3981]
   KEGG R02748

19. Adenosine aminohydrolase, EC 3.5.4.4
   H(+) + H2O + adenosine <=> NH4(+) + inosine  (intracellular)
   Genes: add [SBG_1288] or MetaCyc_GJAH_1308_MONOMER
   KEGG R01560

20. ATP:inosine 5'-phosphotransferase, EC 2.7.1.73
   H(+) + IMP(2-) + ADP <=> ATP + inosine  (intracellular)
   Genes: SBG_RS02250 [SBG_0437] or MetaCyc_GJAH_441_MONOMER
   KEGG R01131

21. Inosine 5'-monophosphate phosphohydrolase, EC 3.1.3.1, 3.1.3.31, 3.1.3.5
   inosine + phosphate <=> IMP(2-) + H2O  (intracellular)
   Genes: ushA [SBG_0440] or yfbR [SBG_2118] or surE [SBG_2541] or yjjG [SBG_3970] or MetaCyc_GJAH_33_MONOMER
   KEGG R01126

22. IMP:L-aspartate ligase (GDP-forming), EC 6.3.4.4
   H(+) + IMP(2-) + L-aspartate(1-) + GTP <=> 2 H(+) + GDP(2-) + N(6)-(1,2-dicarboxylatoethyl)-AMP(4-) + phosphate  (intracellular)
   Genes: purA [SBG_3810] or MetaCyc_GJAH_3858_MONOMER
   KEGG R01135

23. N6-(1,2-dicarboxyethyl)AMP AMP-lyase (fumarate-forming), EC 4.3.2.2
   AMP + fumarate(2-) <=> N(6)-(1,2-dicarboxylatoethyl)-AMP(4-)  (intracellular)
   Genes: purB [SBG_1068] or MetaCyc_GJAH_1092_MONOMER
   KEGG R01083

24. ATP:GMP phosphotransferase, EC 2.7.4.8
   H(+) + GMP(3-) + ATP <=> GDP(2-) + ADP  (intracellular)
   Genes: gmk [SBG_3321] or MetaCyc_GJAH_3346_MONOMER
   KEGG R00332

25. guanosine-3',5'-bis(diphosphate) 3'-diphosphohydrolase, EC 3.1.7.2
   H(+) + guanosine 3',5'-bis(diphosphate) + H2O <=> diphosphate(3-) + GDP(2-)  (intracellular)
   Genes: spoT [SBG_3323] or MetaCyc_GJAH_3348_MONOMER
   KEGG R00336

26. polyribonucleotide:phosphate guanylyltransferase, EC 2.7.7.8
   A 3'-phosphopolynucleotide + phosphate <=> GDP(2-) + A 3'-phosphopolynucleotide  (intracellular)
   Genes: pnp [SBG_2912]
   KEGG R00439

27. polyribonucleotide:phosphate adenylyltransferase, EC 2.7.7.8
   A 3'-phosphopolynucleotide + phosphate <=> A 3'-phosphopolynucleotide + ADP  (intracellular)
   Genes: pnp [SBG_2912]
   KEGG R00437

28. ATP:polynucleotide adenylyltransferase, EC 2.7.7.19, 2.7.7.48, 2.7.7.6
   ATP + A 3'-phosphopolynucleotide <=> diphosphate(3-) + A 3'-phosphopolynucleotide  (intracellular)
   Genes: SBG_RS15715 [SBG_3025] or rpoZ [SBG_3322] or rpoB [SBG_3632] or rpoC [SBG_3633]
   KEGG R00435

29. GTP:RNA guanylyltransferase (DNA-directed), EC 2.7.7.48, 2.7.7.6
   A 3'-phosphopolynucleotide + GTP <=> diphosphate(3-) + A 3'-phosphopolynucleotide  (intracellular)
   Genes: SBG_RS15715 [SBG_3025] or rpoZ [SBG_3322] or rpoB [SBG_3632] or rpoC [SBG_3633]
   KEGG R00441

30. ATP diphosphate-lyase (cyclizing; 3',5'-cyclic-AMP-forming), EC 4.6.1.1
   ATP <=> diphosphate(3-) + 3',5'-cyclic AMP(1-)  (intracellular)
   Genes: cyaA [SBG_3478] or MetaCyc_GJAH_3510_MONOMER
   KEGG R00089

31. Deoxyadenosine 5'-triphosphate:DNA deoxynucleotidyltransferase (DNA-directed), EC 2.7.7.7
   diphosphate(3-) + DNA <=> dATP + DNA  (intracellular)
   Genes: dnaE [SBG_0222] or dnaQ [SBG_0247] or dnaX [SBG_0430] or holA [SBG_0553] or holB [SBG_1039] or SBG_RS08830 [SBG_1713] or dnaN [SBG_3394] or polA [SBG_3524] or holC [SBG_3896] or SBG_RS20810 [SBG_3968]
   KEGG R00375

32. 2'-Deoxyadenosine 5'-triphosphate:oxydized-thioredoxin 2'-oxidoreductase, EC 1.17.4.2
   thioredoxin + ATP <=> thioredoxin disulfide + H2O + dATP  (intracellular)
   Genes: nrdD [SBG_3875]
   KEGG R02014

33. ATP:dADP phosphotransferase, EC 2.7.4.6
   ATP + dADP <=> dATP + ADP  (intracellular)
   Genes: ndk [SBG_2303] or pykF [SBG_1217] or pyk [SBG_1725] or MetaCyc_GJAH_2312_MONOMER
   KEGG R01137

34. dATP:pyruvate 2-O-phosphotransferase, EC 2.7.1.40
   pyruvate + dATP <=> H(+) + dADP + phosphoenolpyruvate  (intracellular)
   Genes: pykF [SBG_1217] or pyk [SBG_1725] or ndk [SBG_2303]
   KEGG R01138

35. 2'-Deoxyadenosine 5'-diphosphate:oxidized-thioredoxin 2'-oxidoreductase, EC 1.17.4.1
   thioredoxin + ADP <=> thioredoxin disulfide + H2O + dADP  (intracellular)
   Genes: nrdA [SBG_2071] or nrdB [SBG_2072] or nrdE [SBG_2432] or nrdF [SBG_2433] or MetaCyc_GJAH_2076_MONOMER or MetaCyc_GJAH_2077_MONOMER or MetaCyc_GJAH_2446_MONOMER or MetaCyc_GJAH_2447_MONOMER
   KEGG R02017

36. ATP:dAMP phosphotransferase, EC 2.7.4.11, 2.7.4.3
   dADP + ADP <=> ATP + dAMP  (intracellular)
   Genes: adk [SBG_0434]
   KEGG R01547

37. 2'-Deoxyadenosine 5'-monophosphate phosphohydrolase, EC 3.1.3.5
   H2O + dAMP <=> 2'-deoxyadenosine + phosphate  (intracellular)
   Genes: ushA [SBG_0440] or yfbR [SBG_2118] or surE [SBG_2541] or yjjG [SBG_3970]
   KEGG R02088

38. Deoxyadenosine:orthophosphate ribosyltransferase, EC 2.4.2.1, 2.4.2.4
   adenine + 2-deoxy-alpha-D-ribose 1-phosphate(2-) <=> 2'-deoxyadenosine + phosphate  (intracellular)
   Genes: deoD [SBG_3981]
   KEGG R02557

39. ATP:deoxyadenosine 5'-phosphotransferase, EC 2.7.1.74, 2.7.1.76
   H(+) + dAMP + ADP <=> ATP + 2'-deoxyadenosine  (intracellular)
   Genes: ushA [SBG_0440] or yfbR [SBG_2118] or surE [SBG_2541] or yjjG [SBG_3970]
   KEGG R02089

40. 2'-Deoxyguanosine 5'-triphosphate:oxydized-thioredoxin 2'-oxidoreductase, EC 1.17.4.2
   thioredoxin + GTP <=> thioredoxin disulfide + H2O + dGTP(3-)  (intracellular)
   Genes: nrdD [SBG_3875]
   KEGG R02020

41. ATP:dGDP phosphotransferase, EC 2.7.4.6
   H(+) + ATP + dGDP <=> dGTP(3-) + ADP  (intracellular)
   Genes: ndk [SBG_2303] or pykF [SBG_1217] or pyk [SBG_1725] or MetaCyc_GJAH_2312_MONOMER
   KEGG R01857

42. Deoxyguanosine 5'-triphosphate:DNA deoxynucleotidyltransferase (DNA-directed), EC 2.7.7.7
   diphosphate(3-) + DNA <=> dGTP(3-) + DNA  (intracellular)
   Genes: dnaE [SBG_0222] or dnaQ [SBG_0247] or dnaX [SBG_0430] or holA [SBG_0553] or holB [SBG_1039] or SBG_RS08830 [SBG_1713] or dnaN [SBG_3394] or polA [SBG_3524] or holC [SBG_3896] or SBG_RS20810 [SBG_3968]
   KEGG R00376

43. dGTP:pyruvate 2-O-phosphotransferase, EC 2.7.1.40
   pyruvate + dGTP(3-) <=> H(+) + dGDP + phosphoenolpyruvate  (intracellular)
   Genes: pykF [SBG_1217] or pyk [SBG_1725] or ndk [SBG_2303]
   KEGG R01858

44. AMP:diphosphate phospho-D-ribosyltransferase, EC 2.4.2.7, 2.4.2.8
   adenine + 5-phosphoribosyl diphosphate <=> diphosphate(3-) + AMP  (intracellular)
   Genes: apt [SBG_0429] or MetaCyc_GJAH_433_MONOMER
   KEGG R00190

45. Xanthosine-5'-phosphate:ammonia ligase (AMP-forming), EC 6.3.4.1, 6.3.5.2
   2 H(+) + diphosphate(3-) + GMP(3-) + AMP <=> NH4(+) + 5'-xanthylate(2-) + ATP  (intracellular)
   Genes: SBG_RS11510 [SBG_2235] or guaA [SBG_2288] or MetaCyc_GJAH_2297_MONOMER
   KEGG R01230

46. inosine-5'-phosphate:NADP+ oxidoreductase (aminating), EC 1.6.6.8, 1.7.1.7
   2 H(+) + GMP(3-) + NADPH <=> IMP(2-) + NH4(+) + NADP(+)  (intracellular)
   Genes: SBG_RS00660 [SBG_0132] or MetaCyc_GJAH_130_MONOMER
   KEGG R01134

47. IMP:NAD+ oxidoreductase, EC 1.1.1.205
   H(+) + NADH(2-) + 5'-xanthylate(2-) <=> IMP(2-) + H2O + NAD(+)  (intracellular)
   Genes: guaB [SBG_2289] or MetaCyc_GJAH_2298_MONOMER
   KEGG R01130

48. IMP:diphosphate phospho-D-ribosyltransferase, EC 2.4.2.8
   hypoxanthine + 5-phosphoribosyl diphosphate <=> diphosphate(3-) + IMP(2-)  (intracellular)
   Genes: hpt [SBG_0162] or MetaCyc_GJAH_161_MONOMER or MetaCyc_GJAH_264_MONOMER
   KEGG R01132

49. Inosine 5'-triphosphate pyrophosphohydrolase, EC 3.6.1.-, 3.6.1.19, 3.6.1.8
   H2O + ITP(3-) <=> H(+) + diphosphate(3-) + IMP(2-)  (intracellular)
   Genes: mazG [SBG_2570] or SBG_RS13945 [SBG_2703]
   KEGG R00720

50. IMP 1,2-hydrolase (decyclizing), EC 2.1.2.3, 3.5.4.10
   IMP(2-) + H2O <=> 5-formamido-1-(5-phospho-D-ribosyl)imidazole-4-carboxamide(2-)  (intracellular)
   Genes: purH [SBG_3650] or MetaCyc_GJAH_3694_MONOMER
   KEGG R01127

51. 10-Formyltetrahydrofolate:5'-phosphoribosyl-5-amino-4-imidazolecarboxamide formyltransferase, EC 2.1.2.3
   10-formyltetrahydrofolate(2-) + 5-amino-1-(5-phospho-D-ribosyl)imidazole-4-carboxamide(2-) <=> 5-formamido-1-(5-phospho-D-ribosyl)imidazole-4-carboxamide(2-) + (6S)-5,6,7,8-tetrahydrofolate  (intracellular)
   Genes: purH [SBG_3650] or purT [SBG_1720] or purN [SBG_2282] or MetaCyc_GJAH_3694_MONOMER
   KEGG R04560

52. 5-formaminoimidazole-4-carboxamide-1-beta-D-ribofuranosyl 5'-monophosphate synthetase, EC 6.3.4.-
   ATP + 5-amino-1-(5-phospho-D-ribosyl)imidazole-4-carboxamide(2-) + formate <=> 5-formamido-1-(5-phospho-D-ribosyl)imidazole-4-carboxamide(2-) + ADP + phosphate  (intracellular)
   Genes: purH [SBG_3650]
   KEGG R06975

53. 10-Formyltetrahydrofolate:5'-phosphoribosylglycinamide formyltransferase, EC 2.1.2.2
   H(+) + N(2)-formyl-N(1)-(5-phospho-D-ribosyl)glycinamide(2-) + (6S)-5,6,7,8-tetrahydrofolate <=> 10-formyltetrahydrofolate(2-) + N(1)-(5-phospho-D-ribosyl)glycinamide(1-)  (intracellular)
   Genes: purT [SBG_1720] or purN [SBG_2282] or purH [SBG_3650] or MetaCyc_GJAH_2291_MONOMER
   KEGG R04325

54. 5-Phospho-D-ribosylamine:glycine ligase (ADP-forming), EC 6.3.4.13
   H(+) + N(1)-(5-phospho-D-ribosyl)glycinamide(1-) + ADP + phosphate <=> glycine + ATP + 5-phosphonato-D-ribosylaminium(1-)  (intracellular)
   Genes: purD [SBG_3649] or MetaCyc_GJAH_3693_MONOMER
   KEGG R04144

55. 5'-Inosinate phosphoribohydrolase, EC 3.2.2.12
   hypoxanthine + D-ribose 5-phosphate <=> IMP(2-) + H2O  (intracellular)
   Genes: hpt [SBG_0162]
   KEGG R01128

56. XMP:pyrophosphate phosphoribosyltransferase, EC 2.4.2.22, 2.4.2.8
   9H-xanthine + 5-phosphoribosyl diphosphate <=> diphosphate(3-) + 5'-xanthylate(2-)  (intracellular)
   Genes: hpt [SBG_0162] or gpt [SBG_0258] or MetaCyc_GJAH_264_MONOMER
   KEGG R02142

57. GMP:diphosphate 5-phospho-alpha-D-ribosyltransferase, EC 2.4.2.22, 2.4.2.7, 2.4.2.8
   guanine + 5-phosphoribosyl diphosphate <=> diphosphate(3-) + GMP(3-)  (intracellular)
   Genes: hpt [SBG_0162] or gpt [SBG_0258] or apt [SBG_0429] or MetaCyc_GJAH_161_MONOMER or MetaCyc_GJAH_264_MONOMER
   KEGG R01229

58. Guanosine 5'-monophosphate phosphohydrolase, EC 3.1.3.1, 3.1.3.2, 3.1.3.25, 3.1.3.31, 3.1.3.5, 3.1.3.6, 3.6.1.11
   guanosine + phosphate <=> GMP(3-) + H2O  (intracellular)
   Genes: ushA [SBG_0440] or yfbR [SBG_2118] or surE [SBG_2541] or yjjG [SBG_3970] or MetaCyc_GJAH_33_MONOMER
   KEGG R01227

59. ATP:guanosine 5'-phosphotransferase, EC 2.7.1.73
   H(+) + GMP(3-) + ADP <=> ATP + guanosine  (intracellular)
   Genes: SBG_RS02250 [SBG_0437] or MetaCyc_GJAH_441_MONOMER
   KEGG R01228

60. guanosine:phosphate alpha-D-ribosyltransferase, EC 2.4.2.1, 2.4.2.15
   guanine + alpha-D-ribose 1-phosphate(2-) <=> guanosine + phosphate  (intracellular)
   Genes: deoD [SBG_3981] or MetaCyc_GJAH_4032_MONOMER
   KEGG R02147

61. GTP diphosphohydrolase (diphosphate-forming), EC 3.5.4.25, 3.6.1.19, 3.6.1.55, 3.6.1.8, 3.6.1.9
   H2O + GTP <=> H(+) + diphosphate(3-) + GMP(3-)  (intracellular)
   Genes: mazG [SBG_2570] or SBG_RS13945 [SBG_2703]
   KEGG R00426

62. ATP:sulfate adenylyltransferase, EC 2.7.7.4
   H(+) + ATP + sulfate <=> diphosphate(3-) + adenosine 5'-phosphosulfate  (intracellular)
   Genes: cysN [SBG_2548] or cysD [SBG_2549] or MetaCyc_GJAH_2563_MONOMER or MetaCyc_GJAH_2564_MONOMER
   KEGG R00529

63. ATP:adenylylsulfate 3'-phosphotransferase, EC 2.7.1.25
   H(+) + 3'-phosphoadenosine-5'-phosphosulfate + ADP <=> adenosine 5'-phosphosulfate + ATP  (intracellular)
   Genes: cysC [SBG_2547] or cysQ [SBG_3848] or MetaCyc_GJAH_2562_MONOMER
   KEGG R00509

64. XTP pyrophosphohydrolase, EC 3.6.1.-, 3.6.1.19
   H(+) + diphosphate(3-) + 5'-xanthylate(2-) <=> XTP(3-) + H2O  (intracellular)
   Genes: SBG_RS13945 [SBG_2703]
   KEGG R02720

65. ATP diphosphohydrolase (diphosphate-forming), EC 3.6.1.8, 6.5.1.1, 6.5.1.3
   H2O + ATP <=> H(+) + diphosphate(3-) + AMP  (intracellular)
   Genes: mazG [SBG_2570]
   KEGG R00087

66. 2'-Deoxyinosine-5'-triphosphate pyrophosphohydrolase, EC 3.6.1.-, 3.6.1.19
   dITP + H2O <=> H(+) + diphosphate(3-) + dIMP  (intracellular)
   Genes: SBG_RS13945 [SBG_2703]
   KEGG R03531

67. GTP diphosphate-lyase (cyclizing; 3',5'-cyclic-GMP-forming), EC 4.6.1.1, 4.6.1.2
   diphosphate(3-) + 3',5'-cyclic GMP(1-) <=> GTP  (intracellular)
   Genes: cyaA [SBG_3478]
   KEGG R00434

68. 1-(5'-Phosphoribosyl)-5-amino-4-imidazolecarboxamide:pyrophosphate phosphoribosyltransferase, EC 2.4.2.7
   5-phosphoribosyl diphosphate + 5-amino-4-imidazolecarboxyamide <=> diphosphate(3-) + 5-amino-1-(5-phospho-D-ribosyl)imidazole-4-carboxamide(2-)  (intracellular)
   Genes: apt [SBG_0429]
   KEGG R04378

69. 1-(5'-Phosphoribosyl)-5-amino-4-(N-succinocarboxamide)-imidazole AMP-lyase, EC 4.3.2.2
   (2S)-2-[5-amino-1-(5-O-phosphonato-beta-D-ribosyl)imidazole-4-carboxamido]succinate <=> 5-amino-1-(5-phospho-D-ribosyl)imidazole-4-carboxamide(2-) + fumarate(2-)  (intracellular)
   Genes: purB [SBG_1068] or MetaCyc_GJAH_1092_MONOMER
   KEGG R04559

70. Xanthosine 5'-phosphate phosphohydrolase, EC 3.1.3.5
   H2O + 5'-xanthylate(2-) <=> xanthosine + phosphate  (intracellular)
   Genes: ushA [SBG_0440] or yfbR [SBG_2118] or surE [SBG_2541] or yjjG [SBG_3970] or MetaCyc_GJAH_33_MONOMER
   KEGG R02719

71. Xanthosine:orthophosphate ribosyltransferase, EC 2.4.2.-, 2.4.2.1
   9H-xanthine + alpha-D-ribose 1-phosphate(2-) <=> xanthosine + phosphate  (intracellular)
   Genes: deoD [SBG_3981] or MetaCyc_GJAH_4032_MONOMER
   KEGG R02297

72. hypoxanthine:NAD+ oxidoreductase, EC 1.1.1.204, 1.17.1.4
   H2O + hypoxanthine + NAD(+) <=> H(+) + NADH(2-) + 9H-xanthine  (intracellular)
   KEGG R01768

73. Guanine aminohydrolase, EC 3.5.4.3
   H(+) + H2O + guanine <=> NH4(+) + 9H-xanthine  (intracellular)
   KEGG R01676

74. (S)-Ureidoglycolate:NADP+ oxidoreductase, EC 1.1.1.154
   H(+) + oxalurate + NADPH <=> (-)-ureidoglycolate + NADP(+)  (intracellular)
   KEGG R02936

75. ATP:GDP phosphotransferase, EC 2.7.4.6, 2.7.4.8
   H(+) + GTP + ADP <=> ATP + GDP(2-)  (intracellular)
   Genes: ndk [SBG_2303] or pykF [SBG_1217] or pyk [SBG_1725] or MetaCyc_GJAH_2312_MONOMER
   KEGG R00330

76. inosine:phosphate alpha-D-ribosyltransferase, EC 2.4.2.1, 2.4.2.15, 2.4.2.44
   hypoxanthine + alpha-D-ribose 1-phosphate(2-) <=> inosine + phosphate  (intracellular)
   Genes: deoD [SBG_3981]
   KEGG R01863

77. ATP:D-ribose-5-phosphate diphosphotransferase, EC 2.7.6.1
   H(+) + AMP + 5-phosphoribosyl diphosphate <=> ATP + D-ribose 5-phosphate  (intracellular)
   Genes: prs [SBG_1640] or MetaCyc_GJAH_1650_MONOMER
   KEGG R01049

78. D-Ribose 1,5-phosphomutase, EC 5.4.2.2, 5.4.2.7
   alpha-D-ribose 1-phosphate(2-) <=> D-ribose 5-phosphate  (intracellular)
   Genes: deoB [SBG_3980] or pgm [SBG_0588] or MetaCyc_GJAH_4031_MONOMER
   KEGG R01057

79. AMP phosphoribohydrolase, EC 3.2.2.4
   adenine + D-ribose 5-phosphate <=> AMP + H2O  (intracellular)
   Genes: SBG_RS09515 [SBG_1843] or MetaCyc_GJAH_1851_MONOMER
   KEGG R00182

80. ADP-ribose ribophosphohydrolase, EC 3.6.1.-, 3.6.1.13, 3.6.1.21, 3.6.1.53
   H2O + ADP-D-ribose <=> 2 H(+) + AMP + D-ribose 5-phosphate  (intracellular)
   Genes: nudF [SBG_2778] or nudE [SBG_3099]
   KEGG R01054

81. 1-(5-Phosphoribosyl)-5-amino-4-carboxyimidazole:L-aspartate ligase (ADP-forming), EC 6.3.2.6
   H(+) + (2S)-2-[5-amino-1-(5-O-phosphonato-beta-D-ribosyl)imidazole-4-carboxamido]succinate + ADP + phosphate <=> ATP + L-aspartate(1-) + 5-amino-1-(5-phosphonato-D-ribosyl)imidazole-4-carboxylate  (intracellular)
   Genes: purC [SBG_2267] or MetaCyc_GJAH_2276_MONOMER
   KEGG R04591

82. 5-carboxyamino-1-(5-phospho-D-ribosyl)imidazole carboxymutase, EC 5.4.99.18
   5-amino-1-(5-phosphonato-D-ribosyl)imidazole-4-carboxylate <=> 5-carboxylatoamino-1-(5-O-phosphonato-D-ribosyl)imidazole(3-)  (intracellular)
   Genes: purE [SBG_0455]
   KEGG R07405

83. ATP:ADP phosphatransferase, EC 2.4.2.12, 2.7.4.6, 3.6.4.10
   ATP + ADP <=> ATP + ADP  (intracellular)
   Genes: ndk [SBG_2303] or pykF [SBG_1217] or pyk [SBG_1725]
   KEGG R00124

84. ATP:AMP phosphotransferase, EC 2.7.4.3
   AMP + ATP <=> 2 ADP  (intracellular)
   Genes: adk [SBG_0434] or MetaCyc_GJAH_438_MONOMER
   KEGG R00127

85. ATP:IDP phosphotransferase, EC 2.7.4.6
   H(+) + ATP + IDP <=> ITP(3-) + ADP  (intracellular)
   Genes: ndk [SBG_2303]
   KEGG R00722

86. 5-hydroxyisourate amidohydrolase, EC 3.5.2.17
   H(+) + 5-hydroxy-2-oxo-4-ureido-2,5-dihydro-1H-imidazole-5-carboxylate <=> 5-hydroxyisouric acid + H2O  (intracellular)
   Genes: hiuH [SBG_0943]
   KEGG R06601

87. guanosine 3'-diphosphate 5'-triphosphate 5'-phosphohydrolase, EC 3.6.1.11, 3.6.1.40
   2 H(+) + guanosine 3',5'-bis(diphosphate) + phosphate <=> H(+) + guanosine 3'-diphosphate 5'-triphosphate + H2O  (intracellular)
   Genes: ppx [SBG_2284] or gppA [SBG_3457] or MetaCyc_GJAH_3485_MONOMER
   KEGG R03409

88. ATP:GTP 3'-diphosphotransferase, EC 2.7.6.5
   H(+) + AMP + guanosine 3'-diphosphate 5'-triphosphate <=> ATP + GTP  (intracellular)
   Genes: relA [SBG_2571] or MetaCyc_GJAH_2583_MONOMER
   KEGG R00429

89. P1,P4-bis(5'-adenosyl)-tetraphosphate nucleotidebisphosphohydrolase, EC 3.6.1.41
   2 H(+) + 2 ADP <=> P(1),P(4)-bis(5'-adenosyl) tetraphosphate(4-) + H2O  (intracellular)
   Genes: apaH [SBG_0076]
   KEGG R00125

90. 2',3'-Cyclic GMP 3'-nucleotidohydrolase, EC 3.1.4.16
   H2O + 2',3'-cyclic GMP <=> H(+) + 3'-GMP  (intracellular)
   Genes: SBG_RS20160 [SBG_3847]
   KEGG R05135

91. 2',3'-Cyclic AMP 3'-nucleotidohydrolase, EC 3.1.4.16
   H2O + 2',3'-cyclic AMP <=> H(+) + 3'-AMP  (intracellular)
   Genes: SBG_RS20160 [SBG_3847]
   KEGG R03537

92. ATP phosphohydrolase, EC 3.6.3.6
   H2O + ATP <=> H(+) + ADP + phosphate  (intracellular)
   Genes: mazG [SBG_2570] or MetaCyc_GJAH_3517_MONOMER
   KEGG R00086

93. ATP:dIDP phosphotransferase, EC 2.7.4.6
   dIDP + ATP <=> dITP + ADP  (intracellular)
   Genes: ndk [SBG_2303]
   KEGG R03530

94. ATP:adenosine 5'-phosphotransferase, EC 2.7.1.20, 2.7.1.74
   H(+) + AMP + ADP <=> adenosine + ATP  (intracellular)
   Genes: ushA [SBG_0440] or yfbR [SBG_2118] or surE [SBG_2541] or yjjG [SBG_3970]
   KEGG R00185

95. Adenosine 5'-monophosphate phosphohydrolase, EC 3.1.3.1, 3.1.3.2, 3.1.3.31, 3.1.3.5, 3.1.3.6, 3.6.1.11, 3.6.1.5, 3.6.1.9
   adenosine + phosphate <=> AMP + H2O  (intracellular)
   Genes: ushA [SBG_0440] or yfbR [SBG_2118] or surE [SBG_2541] or yjjG [SBG_3970] or MetaCyc_GJAH_33_MONOMER
   KEGG R00183

96. Adenosine:phosphate alpha-D-ribosyltransferase, EC 2.4.2.1, 2.4.2.28
   adenosine + phosphate <=> adenine + alpha-D-ribose 1-phosphate(2-)  (intracellular)
   Genes: deoD [SBG_3981]
   KEGG R01561

97. Adenosine ribohydrolase, EC 3.2.2.1, 3.2.2.7, 3.2.2.8
   H2O + adenosine <=> adenine + beta-D-ribose  (intracellular)
   Genes: deoD [SBG_3981]
   KEGG R01245

98. Carbamoyl-phosphate:oxamate carbamoyltransferase, EC 2.1.3.5
   oxalurate + phosphate <=> carbamoyl phosphate(2-) + oxamate  (intracellular)
   KEGG R02937

99. Adenosine-tetraphosphate phosphohydrolase, EC 3.6.1.14
   H(+) + ATP + phosphate <=> adenosine 5'-tetraphosphate(5-) + H2O  (intracellular)
   Genes: MetaCyc_GJAH_2530_MONOMER
   KEGG R00128